One subsystem of Path2Models BMID000000141099, a genome-scale metabolic model of Geobacillus sp. (strain WCH70): 4 reactions and 5 genes.
The model assigns no subsystems; reactions are grouped by the KEGG pathway of their KEGG reaction, so a group may be only a fragment of its pathway. Arrows are two-way because the pipeline did not curate directions.

- H(+) + beta-D-glucose 6-phosphate(2-) + ADP ⇌ ATP + D-glucopyranose in the intracellular. ATP:D-glucose 6-phosphotransferase (EC 2.7.1.1, 2.7.1.2), encoded by GWCH70_2378. KEGG R00299.
- beta-D-glucose 6-phosphate(2-) ⇌ alpha-D-glucose 1-phosphate(2-) in the intracellular. alpha-D-Glucose 1-phosphate 1,6-phosphomutase (EC 5.4.2.2, 5.4.2.5), encoded by GWCH70_0362 or GWCH70_0528. KEGG R08639.
- beta-D-glucose 6-phosphate(2-) ⇌ 1D-myo-inositol 3-phosphate(2-) in the intracellular. 1D-myo-inositol-3-phosphate lyase (isomerizing) (EC 5.5.1.4), no gene assigned. KEGG R07324.
- H2O + 1D-myo-inositol 3-phosphate(2-) ⇌ myo-inositol + phosphate in the intracellular. 1D-myo-Inositol 3-phosphate phosphohydrolase (EC 3.1.3.25), encoded by GWCH70_0967 or MetaCyc_GH2C_1051_MONOMER. KEGG R01187.

Genes: GWCH70_2378, GWCH70_0967, MetaCyc_GH2C_1051_MONOMER, GWCH70_0362, GWCH70_0528

Subsystem: Streptomycin biosynthesis